One subsystem of DL (cumbof/muODE), a genome-scale metabolic model of an organism or community that the file does not name: 15 reactions and 3 genes.

- H2O + Acetyl-CoA + Oxaloacetate → H+ + CoA + Citrate in the cytosol. acetyl-CoA:oxaloacetate C-acetyltransferase (thioester-hydrolysing) (EC 2.3.3.3, 2.3.3.16, 2.3.3.1), encoded by CP102280_1_1278.
- Citrate ⇌ Isocitrate in the cytosol. citrate hydroxymutase (EC 4.2.1.3), encoded by CP102280_1_2582.
- NADP + Isocitrate → CO2 + NADPH + 2-Oxoglutarate in the cytosol. Isocitrate:NADP+ oxidoreductase (decarboxylating) (EC 1.1.1.42), encoded by CP102280_1_1280.
- NADP + Isocitrate ⇌ H+ + NADPH + Oxalosuccinate in the cytosol. Isocitrate:NADP+ oxidoreductase (decarboxylating) (EC 1.1.1.42), encoded by CP102280_1_1280.
- H+ + Oxalosuccinate → CO2 + 2-Oxoglutarate in the cytosol. oxalosuccinate carboxy-lyase (2-oxoglutarate-forming) (EC 1.1.1.42), encoded by CP102280_1_1280.
- NADP + D-threo-Isocitric acid ⇌ H+ + NADPH + Oxalosuccinate in the cytosol. Isocitrate:NADP+ oxidoreductase (EC 1.1.1.42), encoded by CP102280_1_1280.
- NADP + D-erythro-Isocitric acid ⇌ H+ + NADPH + Oxalosuccinate in the cytosol. Isocitrate:NADP+ oxidoreductase (EC 1.1.1.42), encoded by CP102280_1_1280.
- Isocitrate ⇌ H2O + cis-Aconitate in the cytosol. isocitrate hydro-lyase (cis-aconitate-forming) (EC 4.2.1.3), encoded by CP102280_1_2582.
- Citrate ⇌ H2O + cis-Aconitate in the cytosol. citrate hydro-lyase (cis-aconitate-forming) (EC 4.2.1.3), encoded by CP102280_1_2582.
- D-threo-Isocitric acid ⇌ H2O + cis-Aconitate in the cytosol. isocitrate hydro-lyase (cis-aconitate-forming) (EC 4.2.1.3), encoded by CP102280_1_2582.
- D-erythro-Isocitric acid ⇌ H2O + cis-Aconitate in the cytosol. isocitrate hydro-lyase (cis-aconitate-forming) (EC 4.2.1.3), encoded by CP102280_1_2582.
- Citrate ⇌ D-threo-Isocitric acid in the cytosol. citrate hydroxymutase (EC 4.2.1.3), encoded by CP102280_1_2582.
- NADP + D-threo-Isocitric acid → CO2 + NADPH + 2-Oxoglutarate in the cytosol. Isocitrate:NADP+ oxidoreductase (decarboxylating) (EC 1.1.1.42), encoded by CP102280_1_1280.
- Citrate ⇌ D-erythro-Isocitric acid in the cytosol. citrate hydroxymutase (EC 4.2.1.3), encoded by CP102280_1_2582.
- NADP + D-erythro-Isocitric acid → CO2 + NADPH + 2-Oxoglutarate in the cytosol. Isocitrate:NADP+ oxidoreductase (decarboxylating) (EC 1.1.1.42), encoded by CP102280_1_1280.

Genes: CP102280_1_1280, CP102280_1_1278, CP102280_1_2582

Subsystem: TCA cycle VI (Helicobacter)